AGORA2 Escherichia coli KTE82: Peptide metabolism
Organism: Escherichia coli KTE82
18 reactions and 10 genes.

- L-alanyl-L-aspartate + H2O ⇌ L-alanine + L-aspartate in the cytosol. Hydrolysis of L-alanyl-L-aspartate (EC 3.4.11.23), encoded by (WP_001018194.1 or WGM_RS23690) or WGM_RS01670 or WGM_RS10925 or WGM_RS19200 or WGM_RS23055 or WGM_RS19750 or (WP_000133560.1 or WGM_RS10275) or (WGM_RS19750 or WGM_RS01250). MetaNetX MNXR63966.
- L-alanyl-L-glutamine + H2O ⇌ L-alanine + L-glutamine in the cytosol. Hydrolysis of L-alanyl-L-glutamine (EC 3.4.11.23), encoded by (WP_001018194.1 or WGM_RS23690) or WGM_RS01670 or WGM_RS10925 or WGM_RS19200 or WGM_RS23055 or WGM_RS19750 or (WGM_RS10275 or WP_000133560.1) or (WGM_RS01250 or WGM_RS19750). MetaNetX MNXR63967.
- L-alanyl-L-glutamate + H2O ⇌ L-alanine + L-glutamate in the cytosol. Hydrolysis of L-alanyl-L-glutamate (EC 3.4.11.23), encoded by (WP_001018194.1 or WGM_RS23690) or WGM_RS01670 or WGM_RS10925 or WGM_RS19200 or WGM_RS23055 or WGM_RS19750 or (WGM_RS10275 or WP_000133560.1) or (WGM_RS19750 or WGM_RS01250). MetaNetX MNXR46338.
- L-alanylglycine + H2O ⇌ L-alanine + Glycine in the cytosol. Hydrolysis of L-alanylglycine (EC 3.4.11.23), encoded by (WGM_RS23690 or WP_001018194.1) or WGM_RS01670 or WGM_RS10925 or WGM_RS19200 or WGM_RS23055 or WGM_RS19750 or (WGM_RS10275 or WP_000133560.1) or (WGM_RS19750 or WGM_RS01250). MetaNetX MNXR63968.
- L-alanyl-L-histidine + H2O ⇌ L-alanine + L-histidine in the cytosol. Hydrolysis of L-alanyl-L-histidine (EC 3.4.11.23), encoded by (WGM_RS23690 or WP_001018194.1) or WGM_RS01670 or WGM_RS10925 or WGM_RS19200 or WGM_RS23055 or WGM_RS19750 or (WP_000133560.1 or WGM_RS10275) or (WGM_RS19750 or WGM_RS01250). MetaNetX MNXR63969.
- L-alanyl-L-leucine + H2O ⇌ L-alanine + L-leucine in the cytosol. Hydrolysis of L-alanyl-L-leucine (EC 3.4.11.23), encoded by (WGM_RS23690 or WP_001018194.1) or WGM_RS01670 or WGM_RS10925 or WGM_RS19200 or WGM_RS23055 or WGM_RS19750 or (WP_000133560.1 or WGM_RS10275) or (WGM_RS19750 or WGM_RS01250). MetaNetX MNXR14387.
- L-alanyl-L-threonine + H2O ⇌ L-alanine + L-threonine in the cytosol. Hydrolysis of L-alanyl-L-threonine (EC 3.4.11.23), encoded by (WGM_RS23690 or WP_001018194.1) or WGM_RS01670 or WGM_RS10925 or WGM_RS19200 or WGM_RS23055 or WGM_RS19750 or (WP_000133560.1 or WGM_RS10275) or (WGM_RS19750 or WGM_RS01250). MetaNetX MNXR80879.
- H2O + L-methionyl-L-alanine ⇌ L-alanine + L-methionine in the cytosol. Hydrolysis of L-methionyl-L-alanine (EC 3.4.11.23), encoded by (WP_001018194.1 or WGM_RS23690) or WGM_RS01670 or WGM_RS10925 or WGM_RS19200 or WGM_RS23055 or WGM_RS19750 or (WP_000133560.1 or WGM_RS10275) or (WGM_RS01250 or WGM_RS19750). MetaNetX MNXR80876.
- Glycyl-L-methionine + H2O ⇌ Glycine + L-methionine in the cytosol. Hydrolysis of Glycyl-L-methionine (EC 3.4.11.23), encoded by (WGM_RS23690 or WP_001018194.1) or WGM_RS01670 or WGM_RS10925 or WGM_RS19200 or WGM_RS23055 or WGM_RS19750 or (WP_000133560.1 or WGM_RS10275) or (WGM_RS01250 or WGM_RS19750). MetaNetX MNXR63965.
- Glycyl-L-asparagine + H2O ⇌ L-asparagine + Glycine in the cytosol. Hydrolysis of Glycyl-L-asparagine (EC 3.4.11.23), encoded by (WP_001018194.1 or WGM_RS23690) or WGM_RS01670 or WGM_RS10925 or WGM_RS19200 or WGM_RS23055 or WGM_RS19750 or (WP_000133560.1 or WGM_RS10275) or (WGM_RS01250 or WGM_RS19750). MetaNetX MNXR63971.
- Glycyl-L-aspartate + H2O ⇌ L-aspartate + Glycine in the cytosol. Hydrolysis of Glycyl-L-aspartate (EC 3.4.11.23), encoded by (WGM_RS23690 or WP_001018194.1) or WGM_RS01670 or WGM_RS10925 or WGM_RS19200 or WGM_RS23055 or WGM_RS19750 or (WP_000133560.1 or WGM_RS10275) or (WGM_RS01250 or WGM_RS19750). MetaNetX MNXR63975.
- Glycyl-L-glutamine + H2O ⇌ L-glutamine + Glycine in the cytosol. Hydrolysis of Glycyl-L-glutamine (EC 3.4.11.23), encoded by (WP_001018194.1 or WGM_RS23690) or WGM_RS01670 or WGM_RS10925 or WGM_RS19200 or WGM_RS23055 or WGM_RS19750 or (WP_000133560.1 or WGM_RS10275) or (WGM_RS01250 or WGM_RS19750). MetaNetX MNXR63972.
- Glycyl-L-glutamate + H2O ⇌ L-glutamate + Glycine in the cytosol. Hydrolysis of Glycyl-L-glutamate (EC 3.4.11.23), encoded by (WGM_RS23690 or WP_001018194.1) or WGM_RS01670 or WGM_RS10925 or WGM_RS19200 or WGM_RS23055 or WGM_RS19750 or (WGM_RS10275 or WP_000133560.1) or (WGM_RS19750 or WGM_RS01250). MetaNetX MNXR63973.
- Glycylleucine + H2O ⇌ Glycine + L-leucine in the cytosol. Hydrolysis of Glycylleucine (EC 3.4.11.2), encoded by (WP_001018194.1 or WGM_RS23690) or WGM_RS01670 or WGM_RS10925 or WGM_RS19200 or WGM_RS23055 or WGM_RS19750 or (WP_000133560.1 or WGM_RS10275) or (WGM_RS19750 or WGM_RS01250). MetaNetX MNXR100349.
- Glycylphenylalanine + H2O ⇌ Glycine + L-phenylalanine in the cytosol. Hydrolysis of Glycylphenylalanine (EC 3.4.11.2), encoded by (WP_001018194.1 or WGM_RS23690) or WGM_RS01670 or WGM_RS10925 or WGM_RS19200 or WGM_RS23055 or WGM_RS19750 or (WP_000133560.1 or WGM_RS10275) or (WGM_RS19750 or WGM_RS01250). MetaNetX MNXR100357.
- Glycylproline + H2O ⇌ Glycine + L-proline in the cytosol. Hydrolysis of Prolylglycine (EC 3.4.13.18), encoded by (WGM_RS23690 or WP_001018194.1) or WGM_RS01670 or WGM_RS10925 or WGM_RS19200 or WGM_RS23055 or WGM_RS19750 or (WGM_RS10275 or WP_000133560.1) or (WGM_RS01250 or WGM_RS19750). MetaNetX MNXR100360.
- Glycyl-L-tyrosine + H2O ⇌ Glycine + L-tyrosine in the cytosol. Hydrolysis of Glycyl-L-tyrosine (EC 3.4.11.23), encoded by (WP_001018194.1 or WGM_RS23690) or WGM_RS01670 or WGM_RS10925 or WGM_RS19200 or WGM_RS23055 or WGM_RS19750 or (WGM_RS10275 or WP_000133560.1) or (WGM_RS19750 or WGM_RS01250). MetaNetX MNXR29607.
- Gly-Cys + H2O → L-cysteine + Glycine in the cytosol. Gly-Cys aminopeptidase, encoded by (WGM_RS23690 or WP_001018194.1) or WGM_RS01670 or WGM_RS10925 or WGM_RS19200 or WGM_RS23055 or WGM_RS19750 or (WP_000133560.1 or WGM_RS10275) or (WGM_RS01250 or WGM_RS19750). MetaNetX MNXR29604.